KBase model GCF_000014965.1: Reactions with no subsystem (part 1 of 2)
Organism: Syntrophobacter fumaroxidans MPOB
199 reactions and 206 genes.

1. FACOAL160(ISO), EC 6.2.1.3
   ATP + CoA + fa6 -> PPi + AMP + fa6coa  (cytosol)
   Genes: SFUM_RS05845 and SFUM_RS07075 and SFUM_RS01520 and SFUM_RS00580 and SFUM_RS04515 and SFUM_RS13655 and SFUM_RS10750

2. isohexadecanoyl-1-acylglycerol-3-phosphate O-acyltransferase, EC 2.3.1.51
   fa6coa + 1-isohexadecanoyl-sn-glycerol 3-phosphate -> CoA + H+ + 1,2-diisohexadecanoyl-sn-glycerol 3-phosphate  (cytosol)
   Genes: SFUM_RS04865 and SFUM_RS04520 and SFUM_RS08250 and SFUM_RS10160

3. isohexadecanoyl-phosphatidate cytidylyltransferase, EC 2.7.7.41
   CTP + 1,2-diisohexadecanoyl-sn-glycerol 3-phosphate <-> PPi + H+ + CDP-1,2-diisohexadecanoylglycerol  (cytosol)
   Genes: SFUM_RS21680

4. isohexadecanoyl-CDPdiacylglycerol:sn-glycerol-3-phosphate 3-phosphatidyltransferase, EC 2.7.8.5
   Glycerol-3-phosphate + CDP-1,2-diisohexadecanoylglycerol <-> CMP + Diisohexadecanoylphosphatidylglycerophosphate  (cytosol)
   Genes: SFUM_RS15925 and SFUM_RS00265 and SFUM_RS02160

5. isohexadecanoyl-Phosphatidylglycerophosphate phosphohydrolase, EC 3.1.3.27
   H2O + Diisohexadecanoylphosphatidylglycerophosphate -> Phosphate + H+ + Diisohexadecanoylphosphatidylglycerol  (cytosol)
   Genes: SFUM_RS21780

6. isohexadecanoyl-cardiolipin synthase
   2 Diisohexadecanoylphosphatidylglycerol <-> Glycerol + Isohexadecanoylcardiolipin (B. subtilis)  (cytosol)
   Genes: SFUM_RS01240

7. stearoyl-cardiolipin synthase
   2 Phosphatidylglycerol dioctadecanoyl <-> Glycerol + Stearoylcardiolipin (B. subtilis)  (cytosol)
   Genes: SFUM_RS01240

8. isoheptadecanoyl-cardiolipin synthase
   2 Diisoheptadecanoylphosphatidylglycerol <-> Glycerol + Isoheptadecanoylcardiolipin (B. subtilis)  (cytosol)
   Genes: SFUM_RS01240

9. anteisoheptadecanoyl-cardiolipin synthase
   2 Dianteisoheptadecanoylphosphatidylglycerol <-> Glycerol + Anteisoheptadecanoylcardiolipin (B. subtilis)  (cytosol)
   Genes: SFUM_RS01240

10. myristoyl-cardiolipin synthase
   2 Phosphatidylglycerol ditetradecanoyl <-> Glycerol + Myristoylcardiolipin (B. subtilis)  (cytosol)
   Genes: SFUM_RS01240

11. isopentadecanoyl-cardiolipin synthase
   2 Diisopentadecanoylphosphatidylglycerol <-> Glycerol + Isopentadecanoylcardiolipin (B. subtilis)  (cytosol)
   Genes: SFUM_RS01240

12. palmitoyl-cardiolipin synthase
   2 Phosphatidylglycerol dihexadecanoyl <-> Glycerol + Palmitoylcardiolipin (B. subtilis)  (cytosol)
   Genes: SFUM_RS01240

13. isotetradecanoyl-cardiolipin synthase
   2 Diisotetradecanoylphosphatidylglycerol <-> Glycerol + Isotetradecanoylcardiolipin (B. subtilis)  (cytosol)
   Genes: SFUM_RS01240

14. anteisopentadecanoyl-cardiolipin synthase
   2 Dianteisopentadecanoylphosphatidylglycerol <-> Glycerol + Anteisopentadecanoylcardiolipin (B. subtilis)  (cytosol)
   Genes: SFUM_RS01240

15. GramNegativeBiomass auto biomass
   35.5403 H2O + 40.1102 ATP + 0.00309647 NAD + 0.00309647 NADP + 0.00309647 CoA + 0.00309647 FAD + 0.00309647 Pyridoxal phosphate + 0.00309647 S-Adenosyl-L-methionine + 0.219088 L-Glutamate + 0.00309647 Heme + 0.00309647 Mn2+ + 0.50987 Glycine + 0.00309647 Zn2+ + 0.427934 L-Alanine + 0.135407 GTP + 0.285438 L-Lysine + 0.200831 L-Aspartate + 0.00309647 GSH + 0.00309647 Sulfate + 0.246697 L-Arginine + 0.0841036 CTP + 0.219088 L-Glutamine + 0.179456 L-Serine + 0.00309647 TPP + 0.00309647 Cu2+ + 0.127801 L-Methionine + 0.0908319 UTP + 0.00309647 Ca2+ + 0.0472019 L-Tryptophan + 0.154519 L-Phenylalanine + 0.120677 L-Tyrosine + 0.0761465 L-Cysteine + 0.00309647 Tetrahydrofolate + 0.00309647 Cl- + 0.375389 L-Leucine + 0.0128473 dATP + 0.00309647 Putrescine + 0.0792636 L-Histidine + 0.184355 L-Proline + 0.200831 L-Asparagine + 0.00309647 Co2+ + 0.352233 L-Valine + 0.211073 L-Threonine + 0.00309647 Calomide + 0.00309647 10-Formyltetrahydrofolate + 0.00309647 K+ + 0.00309647 Riboflavin + 0.0191908 dGTP + 0.00309647 Mg + 0.00309647 Spermidine + 0.241799 L-Isoleucine + 0.00309647 5-Methyltetrahydrofolate + 0.0191908 dCTP + 0.0128473 TTP + 0.00309647 Siroheme + 0.0250106 Bactoprenyl diphosphate + 0.00309647 Fe2+ + 0.00309647 fe3 + 0.00309647 ACP + 0.00309647 2-Demethylmenaquinone 8 + 0.0250106 core oligosaccharide lipid A + 0.00309647 Menaquinone 8 + 0.010648 phosphatidylethanolamine dioctadecanoyl + 0.010648 Phosphatidylglycerol dioctadecanoyl + 0.00309647 Ubiquinone-8 + 0.0250106 Peptidoglycan polymer (n subunits) + 0.010648 Diisoheptadecanoylphosphatidylethanolamine + 0.010648 Dianteisoheptadecanoylphosphatidylethanolamine + 0.010648 Diisoheptadecanoylphosphatidylglycerol + 0.010648 Dianteisoheptadecanoylphosphatidylglycerol + 0.010648 Stearoylcardiolipin (B. subtilis) + 0.010648 Isoheptadecanoylcardiolipin (B. subtilis) + 0.010648 Anteisoheptadecanoylcardiolipin (B. subtilis) + Protein biosynthesis + DNA replication + RNA transcription -> 40 ADP + 39.9969 Phosphate + 0.484594 PPi + 40 H+ + 0.00309647 Dimethylbenzimidazole + 0.00309647 Cobinamide + Biomass + 0.00309647 apo-ACP + 0.0250106 Peptidoglycan polymer (n-1 subunits)  (cytosol)

16. Peptidoglycan subunit synthesis
   Undecaprenyl-diphospho-N-acetylmuramoyl--N-acetylglucosamine-L-ala-D-glu-meso-2-6-diaminopimeloyl-D-ala-D-ala + Peptidoglycan polymer (n-1 subunits) <-> Bactoprenyl diphosphate + Peptidoglycan polymer (n subunits)  (cytosol)
   Genes: SFUM_RS13870 and SFUM_RS11525 and SFUM_RS01485

17. isohexadecanoyl-glycerol-3-phosphate O-acyltransferase, EC 2.3.1.15
   Glycerol-3-phosphate + fa6coa -> CoA + 1-isohexadecanoyl-sn-glycerol 3-phosphate  (cytosol)
   Genes: SFUM_RS16020

18. 14-methyl-pentadecanoyl-ACP:[acyl-carrier-protein] transferase, EC 2.3.1.0
   CoA + 2 H+ + 14-methyl-pentadecanoyl-ACP <-> fa6coa + ACP  (cytosol)
   Genes: SFUM_RS16980

19. [Acyl-carrier-protein] acetyltransferase
   CoA + Myristoyl-ACP <-> Myristoyl-CoA + ACP  (cytosol)
   Genes: SFUM_RS16980

20. myristoyl-glycerol-3-phosphate O-acyltransferase, EC 2.3.1.15
   Glycerol-3-phosphate + Myristoyl-CoA -> CoA + 1-tetradecanoyl-sn-glycerol 3-phosphate  (cytosol)
   Genes: SFUM_RS16020

21. myristoyl-1-acylglycerol-3-phosphate O-acyltransferase, EC 2.3.1.51
   H+ + Myristoyl-CoA + 1-tetradecanoyl-sn-glycerol 3-phosphate -> CoA + 1,2-ditetradecanoyl-sn-glycerol 3-phosphate  (cytosol)
   Genes: SFUM_RS04865 and SFUM_RS04520 and SFUM_RS08250 and SFUM_RS10160

22. stearyl-ACP:[acyl-carrier-protein] transferase, EC 2.3.1.3
   CoA + H+ + Octodecanoyl-ACP <-> strcoa + ACP  (cytosol)
   Genes: SFUM_RS16980

23. stearoyl-1-acylglycerol-3-phosphate O-acyltransferase, EC 2.3.1.51
   H+ + strcoa + 1-octadecanoyl-sn-glycerol 3-phosphate -> CoA + 1,2-dioctadecanoyl-sn-glycerol 3-phosphate  (cytosol)
   Genes: SFUM_RS04865 and SFUM_RS04520 and SFUM_RS08250 and SFUM_RS10160

24. 13-methyl-tetra-decanoyl-ACP:[acyl-carrier-protein] transferase, EC 2.3.1.0
   CoA + 2 H+ + 13-methyl-tetra-decanoyl-ACP <-> fa3coa + ACP  (cytosol)
   Genes: SFUM_RS16980

25. isopentadecanoyl-glycerol-3-phosphate O-acyltransferase, EC 2.3.1.15
   Glycerol-3-phosphate + fa3coa -> CoA + 1-isopentadecanoyl-sn-glycerol 3-phosphate  (cytosol)
   Genes: SFUM_RS16020

26. isopentadecanoyl-1-acylglycerol-3-phosphate O-acyltransferase, EC 2.3.1.51
   fa3coa + 1-isopentadecanoyl-sn-glycerol 3-phosphate -> CoA + H+ + 1,2-diisopentadecanoyl-sn-glycerol 3-phosphate  (cytosol)
   Genes: SFUM_RS04865 and SFUM_RS04520 and SFUM_RS08250 and SFUM_RS10160

27. isopentadecanoyl-phosphatidate cytidylyltransferase, EC 2.7.7.41
   CTP + 1,2-diisopentadecanoyl-sn-glycerol 3-phosphate <-> PPi + H+ + CDP-1,2-diisopentadecanoylglycerol  (cytosol)
   Genes: SFUM_RS21680

28. isopentadecanoyl-CDPdiacylglycerol:sn-glycerol-3-phosphate 3-phosphatidyltransferase, EC 2.7.8.5
   Glycerol-3-phosphate + CDP-1,2-diisopentadecanoylglycerol <-> CMP + Diisopentadecanoylphosphatidylglycerophosphate  (cytosol)
   Genes: SFUM_RS15925 and SFUM_RS00265 and SFUM_RS02160

29. isopentadecanoyl-Phosphatidylglycerophosphate phosphohydrolase, EC 3.1.3.27
   H2O + Diisopentadecanoylphosphatidylglycerophosphate -> Phosphate + H+ + Diisopentadecanoylphosphatidylglycerol  (cytosol)
   Genes: SFUM_RS21780

30. 2-methylbutanoyl-CoA:[acyl-carrier-protein] transferase, EC 2.3.1.0
   2-Methylbutyryl-CoA + ACP <-> CoA + H+ + 2-methylbutyryl-ACP  (cytosol)
   Genes: SFUM_RS16980

31. 4-methyl-3-oxo-hexanoyl-ACP:malonyl-[acyl-carrier-protein] C-acyltransferase (decarboxylating), EC 2.3.1.0
   Malonyl-acyl-carrierprotein- + 2-methylbutyryl-ACP -> CO2 + ACP + 4-methyl-3-oxo-hexanoyl-ACP  (cytosol)
   Genes: SFUM_RS07150 and SFUM_RS19200 and SFUM_RS04845 and SFUM_RS13645 and SFUM_RS00605

32. 2-methylpropionyl-CoA:[acyl-carrier-protein] transferase, EC 2.3.1.0
   Isobutyryl-CoA + ACP <-> CoA + H+ + isobutyryl-ACP  (cytosol)
   Genes: SFUM_RS16980

33. 2-methylpropionyl-ACP:malonyl-[acyl-carrier-protein] C-acyltransferase (decarboxylating), EC 2.3.1.0
   Malonyl-acyl-carrierprotein- + isobutyryl-ACP -> CO2 + ACP + 4-methyl-3-oxo-pentanoyl-ACP  (cytosol)
   Genes: SFUM_RS19200 and SFUM_RS07150 and SFUM_RS04845 and SFUM_RS13645 and SFUM_RS00605

34. 14-methyl-hexa-decanoyl-ACP:[acyl-carrier-protein] transferase, EC 2.3.1.0
   CoA + 2 H+ + 14-methyl-hexa-decanoyl-ACP <-> fa12coa + ACP  (cytosol)
   Genes: SFUM_RS16980

35. anteisoheptadecanoyl-1-acylglycerol-3-phosphate O-acyltransferase, EC 2.3.1.51
   fa12coa + 1-anteisoheptadecanoyl-sn-glycerol 3-phosphate -> CoA + H+ + 1,2-dianteisoheptadecanoyl-sn-glycerol 3-phosphate  (cytosol)
   Genes: SFUM_RS04865 and SFUM_RS04520 and SFUM_RS08250 and SFUM_RS10160

36. anteisoheptadecanoyl-phosphatidate cytidylyltransferase, EC 2.7.7.41
   CTP + 1,2-dianteisoheptadecanoyl-sn-glycerol 3-phosphate <-> PPi + H+ + CDP-1,2-dianteisoheptadecanoylglycerol  (cytosol)
   Genes: SFUM_RS21680

37. anteisoheptadecanoyl-CDPdiacylglycerol:sn-glycerol-3-phosphate 3-phosphatidyltransferase, EC 2.7.8.5
   Glycerol-3-phosphate + CDP-1,2-dianteisoheptadecanoylglycerol <-> CMP + Dianteisoheptadecanoylphosphatidylglycerophosphate  (cytosol)
   Genes: SFUM_RS15925 and SFUM_RS00265 and SFUM_RS02160

38. anteisoheptadecanoyl-Phosphatidylglycerophosphate phosphohydrolase, EC 3.1.3.27
   H2O + Dianteisoheptadecanoylphosphatidylglycerophosphate -> Phosphate + H+ + Dianteisoheptadecanoylphosphatidylglycerol  (cytosol)
   Genes: SFUM_RS21780

39. anteisoheptadecanoyl-CDPdiacylglycerol-serine O-phosphatidyltransferase, EC 2.7.8.8
   L-Serine + CDP-1,2-dianteisoheptadecanoylglycerol -> CMP + 2 H+ + Dianteisoheptadecanoylphosphatidylserine  (cytosol)

40. anteisoheptadecanoyl-phosphatidylserine decarboxylase, EC 4.1.1.65
   2 H+ + Dianteisoheptadecanoylphosphatidylserine <-> CO2 + Dianteisoheptadecanoylphosphatidylethanolamine  (cytosol)
   Genes: SFUM_RS15685 and SFUM_RS15065 and SFUM_RS15475

41. anteisoheptadecanoyl-glycerol-3-phosphate O-acyltransferase, EC 2.3.1.15
   Glycerol-3-phosphate + fa12coa -> CoA + 1-anteisoheptadecanoyl-sn-glycerol 3-phosphate  (cytosol)
   Genes: SFUM_RS16020

42. 12-methyl-tetra-decanoyl-ACP:[acyl-carrier-protein] transferase, EC 2.3.1.0
   CoA + 2 H+ + 12-methyl-tetra-decanoyl-ACP <-> fa4coa + ACP  (cytosol)
   Genes: SFUM_RS16980

43. anteisopentadecanoyl-glycerol-3-phosphate O-acyltransferase, EC 2.3.1.15
   Glycerol-3-phosphate + fa4coa -> CoA + 1-anteisopentadecanoyl-sn-glycerol 3-phosphate  (cytosol)
   Genes: SFUM_RS16020

44. anteisopentadecanoyl-1-acylglycerol-3-phosphate O-acyltransferase, EC 2.3.1.51
   fa4coa + 1-anteisopentadecanoyl-sn-glycerol 3-phosphate -> CoA + H+ + 1,2-dianteisopentadecanoyl-sn-glycerol 3-phosphate  (cytosol)
   Genes: SFUM_RS04865 and SFUM_RS04520 and SFUM_RS08250 and SFUM_RS10160

45. anteisopentadecanoyl-phosphatidate cytidylyltransferase, EC 2.7.7.41
   CTP + 1,2-dianteisopentadecanoyl-sn-glycerol 3-phosphate <-> PPi + H+ + CDP-1,2-dianteisopentadecanoylglycerol  (cytosol)
   Genes: SFUM_RS21680

46. anteisopentadecanoyl-CDPdiacylglycerol:sn-glycerol-3-phosphate 3-phosphatidyltransferase, EC 2.7.8.5
   Glycerol-3-phosphate + CDP-1,2-dianteisopentadecanoylglycerol <-> CMP + Dianteisopentadecanoylphosphatidylglycerophosphate  (cytosol)
   Genes: SFUM_RS15925 and SFUM_RS00265 and SFUM_RS02160

47. anteisopentadecanoyl-Phosphatidylglycerophosphate phosphohydrolase, EC 3.1.3.27
   H2O + Dianteisopentadecanoylphosphatidylglycerophosphate -> Phosphate + H+ + Dianteisopentadecanoylphosphatidylglycerol  (cytosol)
   Genes: SFUM_RS21780

48. 12-methyl-tridecanoyl-ACP:[acyl-carrier-protein] transferase, EC 2.3.1.0
   CoA + 2 H+ + 12-methyl-tridecanoyl-ACP <-> fa1coa + ACP  (cytosol)
   Genes: SFUM_RS16980

49. isotetradecanoyl-1-acylglycerol-3-phosphate O-acyltransferase, EC 2.3.1.51
   fa1coa + 1-isotetradecanoyl-sn-glycerol 3-phosphate -> CoA + H+ + 1,2-diisotetradecanoyl-sn-glycerol 3-phosphate  (cytosol)
   Genes: SFUM_RS04865 and SFUM_RS04520 and SFUM_RS08250 and SFUM_RS10160

50. isotetradecanoyl-phosphatidate cytidylyltransferase, EC 2.7.7.41
   CTP + 1,2-diisotetradecanoyl-sn-glycerol 3-phosphate <-> PPi + H+ + CDP-1,2-diisotetradecanoylglycerol  (cytosol)
   Genes: SFUM_RS21680

51. isotetradecanoyl-CDPdiacylglycerol:sn-glycerol-3-phosphate 3-phosphatidyltransferase, EC 2.7.8.5
   Glycerol-3-phosphate + CDP-1,2-diisotetradecanoylglycerol <-> CMP + Diisotetradecanoylphosphatidylglycerophosphate  (cytosol)
   Genes: SFUM_RS15925 and SFUM_RS00265 and SFUM_RS02160

52. isotetradecanoyl-Phosphatidylglycerophosphate phosphohydrolase, EC 3.1.3.27
   H2O + Diisotetradecanoylphosphatidylglycerophosphate -> Phosphate + H+ + Diisotetradecanoylphosphatidylglycerol  (cytosol)
   Genes: SFUM_RS21780

53. isotetradecanoyl-glycerol-3-phosphate O-acyltransferase, EC 2.3.1.15
   Glycerol-3-phosphate + fa1coa -> CoA + 1-isotetradecanoyl-sn-glycerol 3-phosphate  (cytosol)
   Genes: SFUM_RS16020

54. 15-methyl-hexa-decanoyl-ACP:[acyl-carrier-protein] transferase, EC 2.3.1.0
   CoA + 2 H+ + 15-methyl-hexa-decanoyl-ACP <-> fa11coa + ACP  (cytosol)
   Genes: SFUM_RS16980

55. isoheptadecanoyl-glycerol-3-phosphate O-acyltransferase, EC 2.3.1.15
   Glycerol-3-phosphate + fa11coa -> CoA + 1-isoheptadecanoyl-sn-glycerol 3-phosphate  (cytosol)
   Genes: SFUM_RS16020

56. isoheptadecanoyl-1-acylglycerol-3-phosphate O-acyltransferase, EC 2.3.1.51
   fa11coa + 1-isoheptadecanoyl-sn-glycerol 3-phosphate -> CoA + H+ + 1,2-diisoheptadecanoyl-sn-glycerol 3-phosphate  (cytosol)
   Genes: SFUM_RS04865 and SFUM_RS04520 and SFUM_RS08250 and SFUM_RS10160

57. isoheptadecanoyl-phosphatidate cytidylyltransferase, EC 2.7.7.41
   CTP + 1,2-diisoheptadecanoyl-sn-glycerol 3-phosphate <-> PPi + H+ + CDP-1,2-diisoheptadecanoylglycerol  (cytosol)
   Genes: SFUM_RS21680

58. isoheptadecanoyl-CDPdiacylglycerol:sn-glycerol-3-phosphate 3-phosphatidyltransferase, EC 2.7.8.5
   Glycerol-3-phosphate + CDP-1,2-diisoheptadecanoylglycerol <-> CMP + Diisoheptadecanoylphosphatidylglycerophosphate  (cytosol)
   Genes: SFUM_RS15925 and SFUM_RS00265 and SFUM_RS02160

59. isoheptadecanoyl-Phosphatidylglycerophosphate phosphohydrolase, EC 3.1.3.27
   H2O + Diisoheptadecanoylphosphatidylglycerophosphate -> Phosphate + H+ + Diisoheptadecanoylphosphatidylglycerol  (cytosol)
   Genes: SFUM_RS21780

60. isoheptadecanoyl-CDPdiacylglycerol-serine O-phosphatidyltransferase, EC 2.7.8.8
   L-Serine + CDP-1,2-diisoheptadecanoylglycerol -> CMP + 2 H+ + Diisoheptadecanoylphosphatidylserine  (cytosol)

61. isoheptadecanoyl-phosphatidylserine decarboxylase, EC 4.1.1.65
   2 H+ + Diisoheptadecanoylphosphatidylserine <-> CO2 + Diisoheptadecanoylphosphatidylethanolamine  (cytosol)
   Genes: SFUM_RS15065 and SFUM_RS15685 and SFUM_RS15475

62. 3-methylbutanoyl-CoA:[acyl-carrier-protein] transferase, EC 2.3.1.0
   Isovaleryl-CoA + ACP <-> CoA + H+ + isovaleryl-ACP  (cytosol)
   Genes: SFUM_RS16980

63. 3-methylbutanoyl-ACP:malonyl-[acyl-carrier-protein] C-acyltransferase (decarboxylating), EC 2.3.1.0
   Malonyl-acyl-carrierprotein- + isovaleryl-ACP -> CO2 + ACP + 5-methyl-3-oxo-hexanoyl-ACP  (cytosol)
   Genes: SFUM_RS19200 and SFUM_RS07150 and SFUM_RS04845 and SFUM_RS13645 and SFUM_RS00605

64. 5-methyl-3-oxo-hexanoyl-ACP:NADP+ oxidoreductase, EC 1.1.1.0
   NADPH + H+ + 5-methyl-3-oxo-hexanoyl-ACP <-> NADP + 5-methyl-3-hydroxy-hexanoyl-ACP  (cytosol)
   Genes: SFUM_RS07145 and SFUM_RS02685 and SFUM_RS22155 and SFUM_RS17715 and SFUM_RS00600

65. 5-methyl-3-hydroxy-hexanoyl-ACP hydro-lyase, EC 4.2.1.0
   5-methyl-3-hydroxy-hexanoyl-ACP -> H2O + 5-methyl-trans-hex-2-enoyl-ACP  (cytosol)

66. 5-methyl-trans-hex-2-enoyl-ACP:NADP+ oxidoreductase (A-specific), EC 1.3.1.0
   NADPH + H+ + 5-methyl-trans-hex-2-enoyl-ACP -> NADP + 5-methyl-hexanoyl-ACP  (cytosol)

67. 5-methyl-hexanoyl-ACP:malonyl-[acyl-carrier-protein] C-acyltransferase (decarboxylating), EC 2.3.1.0
   Malonyl-acyl-carrierprotein- + 5-methyl-hexanoyl-ACP -> CO2 + ACP + 7-methyl-3-oxo-octanoyl-ACP  (cytosol)
   Genes: SFUM_RS07150 and SFUM_RS19200 and SFUM_RS04845 and SFUM_RS13645 and SFUM_RS00605

68. 7-methyl-3-oxo-octanoyl-ACP:NADP+ oxidoreductase, EC 1.1.1.0
   NADPH + H+ + 7-methyl-3-oxo-octanoyl-ACP <-> NADP + 7-methyl-3-hydroxy-octanoyl-ACP  (cytosol)
   Genes: SFUM_RS07145 and SFUM_RS02685 and SFUM_RS22155 and SFUM_RS17715 and SFUM_RS00600

69. 7-methyl-3-hydroxy-octanoyl-ACP hydro-lyase, EC 4.2.1.0
   7-methyl-3-hydroxy-octanoyl-ACP -> H2O + 7-methyl-trans-oct-2-enoyl-ACP  (cytosol)

70. 7-methyl-trans-oct-2-enoyl-ACP:NAD+ oxidoreductase (A-specific), EC 1.3.1.0
   NADH + H+ + 7-methyl-trans-oct-2-enoyl-ACP -> NAD + 7-methyl-octanoyl-ACP  (cytosol)

71. 7-methyl-octanoyl-ACP:malonyl-[acyl-carrier-protein] C-acyltransferase (decarboxylating), EC 2.3.1.0
   Malonyl-acyl-carrierprotein- + 7-methyl-octanoyl-ACP -> CO2 + ACP + 9-methyl-3-oxo-decanoyl-ACP  (cytosol)
   Genes: SFUM_RS07150 and SFUM_RS19200 and SFUM_RS04845 and SFUM_RS13645 and SFUM_RS00605

72. 9-methyl-3-oxo-decanoyl-ACP:NADP+ oxidoreductase, EC 1.1.1.0
   NADPH + H+ + 9-methyl-3-oxo-decanoyl-ACP <-> NADP + 9-methyl-3-hydroxy-decanoyl-ACP  (cytosol)
   Genes: SFUM_RS07145 and SFUM_RS02685 and SFUM_RS22155 and SFUM_RS17715 and SFUM_RS00600

73. 9-methyl-3-hydroxy-decanoyl-ACP hydro-lyase, EC 4.2.1.0
   9-methyl-3-hydroxy-decanoyl-ACP -> H2O + 9-methyl-trans-dec-2-enoyl-ACP  (cytosol)

74. 9-methyl-trans-dec-2-enoyl-ACP:NAD+ oxidoreductase (A-specific), EC 1.3.1.0
   NADH + H+ + 9-methyl-trans-dec-2-enoyl-ACP -> NAD + 9-methyl-decanoyl-ACP  (cytosol)

75. 9-methyl-decanoyl-ACP:malonyl-[acyl-carrier-protein] C-acyltransferase (decarboxylating), EC 2.3.1.0
   Malonyl-acyl-carrierprotein- + 9-methyl-decanoyl-ACP -> CO2 + ACP + 11-methyl-3-oxo-dodecanoyl-ACP  (cytosol)
   Genes: SFUM_RS07150 and SFUM_RS19200 and SFUM_RS04845 and SFUM_RS13645 and SFUM_RS00605

76. 11-methyl-3-oxo-dodecanoyl-ACP:NADP+ oxidoreductase, EC 1.1.1.0
   NADPH + H+ + 11-methyl-3-oxo-dodecanoyl-ACP <-> NADP + 11-methyl-3-hydroxy-dodecanoyl-ACP  (cytosol)
   Genes: SFUM_RS07145 and SFUM_RS02685 and SFUM_RS22155 and SFUM_RS17715 and SFUM_RS00600

77. 11-methyl-3-hydroxy-dodecanoyl-ACP hydro-lyase, EC 4.2.1.0
   11-methyl-3-hydroxy-dodecanoyl-ACP -> H2O + 11-methyl-trans-dodec-2-enoyl-ACP  (cytosol)

78. 11-methyl-trans-dodec-2-enoyl-ACP:NAD+ oxidoreductase (A-specific), EC 1.3.1.0
   NADH + H+ + 11-methyl-trans-dodec-2-enoyl-ACP -> NAD + 11-methyl-dodecanoyl-ACP  (cytosol)

79. 11-methyl-dodecanoyl-ACP:malonyl-[acyl-carrier-protein] C-acyltransferase (decarboxylating), EC 2.3.1.0
   Malonyl-acyl-carrierprotein- + 11-methyl-dodecanoyl-ACP -> CO2 + ACP + 13-methyl-3-oxo-tetra-decanoyl-ACP  (cytosol)
   Genes: SFUM_RS07150 and SFUM_RS19200 and SFUM_RS04845 and SFUM_RS13645 and SFUM_RS00605

80. 13-methyl-3-oxo-tetra-decanoyl-ACP:NADP+ oxidoreductase, EC 1.1.1.0
   NADPH + H+ + 13-methyl-3-oxo-tetra-decanoyl-ACP <-> NADP + 13-methyl-3-hydroxy-tetra-decanoyl-ACP  (cytosol)
   Genes: SFUM_RS07145 and SFUM_RS02685 and SFUM_RS22155 and SFUM_RS17715 and SFUM_RS00600

81. 13-methyl-3-hydroxy-tetra-decanoyl-ACP hydro-lyase, EC 4.2.1.0
   13-methyl-3-hydroxy-tetra-decanoyl-ACP -> H2O + 13-methyl-trans-tetra-dec-2-enoyl-ACP  (cytosol)

82. 13-methyl-trans-tetra-dec-2-enoyl-ACP:NAD+ oxidoreductase (A-specific), EC 1.3.1.0
   NADH + H+ + 13-methyl-trans-tetra-dec-2-enoyl-ACP -> NAD + 13-methyl-tetra-decanoyl-ACP  (cytosol)

83. 13-methyl-tetra-decanoyl-ACP:malonyl-[acyl-carrier-protein] C-acyltransferase (decarboxylating), EC 2.3.1.0
   Malonyl-acyl-carrierprotein- + 13-methyl-tetra-decanoyl-ACP -> CO2 + ACP + 15-methyl-3-oxo-hexa-decanoyl-ACP  (cytosol)
   Genes: SFUM_RS19200 and SFUM_RS07150 and SFUM_RS04845 and SFUM_RS13645 and SFUM_RS00605

84. 15-methyl-3-oxo-hexa-decanoyl-ACP:NADP+ oxidoreductase, EC 1.1.1.0
   NADPH + H+ + 15-methyl-3-oxo-hexa-decanoyl-ACP <-> NADP + 15-methyl-3-hydroxy-hexa-decanoyl-ACP  (cytosol)
   Genes: SFUM_RS07145 and SFUM_RS02685 and SFUM_RS22155 and SFUM_RS17715 and SFUM_RS00600

85. 15-methyl-3-hydroxy-hexa-decanoyl-ACP hydro-lyase, EC 4.2.1.0
   15-methyl-3-hydroxy-hexa-decanoyl-ACP -> H2O + 15-methyl-trans-hexa-dec-2-enoyl-ACP  (cytosol)

86. 15-methyl-trans-hexa-dec-2-enoyl-ACP:NAD+ oxidoreductase (A-specific), EC 1.3.1.0
   NADH + H+ + 15-methyl-trans-hexa-dec-2-enoyl-ACP -> NAD + 15-methyl-hexa-decanoyl-ACP  (cytosol)

87. 4-methyl-3-oxo-pentanoyl-ACP:NADP+ oxidoreductase, EC 1.1.1.0
   NADPH + H+ + 4-methyl-3-oxo-pentanoyl-ACP <-> NADP + 4-methyl-3-hydroxy-pentanoyl-ACP  (cytosol)
   Genes: SFUM_RS07145 and SFUM_RS02685 and SFUM_RS22155 and SFUM_RS17715 and SFUM_RS00600

88. 4-methyl-3-oxo-hexanoyl-ACP:NADP+ oxidoreductase, EC 1.1.1.0
   NADPH + H+ + 4-methyl-3-oxo-hexanoyl-ACP <-> NADP + 4-methyl-3-hydroxy-hexanoyl-ACP  (cytosol)
   Genes: SFUM_RS07145 and SFUM_RS02685 and SFUM_RS22155 and SFUM_RS17715 and SFUM_RS00600

89. 4-methyl-3-hydroxy-hexanoyl-ACP hydro-lyase, EC 4.2.1.0
   4-methyl-3-hydroxy-hexanoyl-ACP -> H2O + 4-methyl-trans-hex-2-enoyl-ACP  (cytosol)

90. 4-methyl-trans-hex-2-enoyl-ACP:NADP+ oxidoreductase (A-specific), EC 1.3.1.0
   NADPH + H+ + 4-methyl-trans-hex-2-enoyl-ACP -> NADP + 4-methyl-hexanoyl-ACP  (cytosol)

91. 4-methyl-hexanoyl-ACP:malonyl-[acyl-carrier-protein] C-acyltransferase (decarboxylating), EC 2.3.1.0
   Malonyl-acyl-carrierprotein- + 4-methyl-hexanoyl-ACP -> CO2 + ACP + 6-methyl-3-oxo-octanoyl-ACP  (cytosol)
   Genes: SFUM_RS19200 and SFUM_RS07150 and SFUM_RS04845 and SFUM_RS13645 and SFUM_RS00605

92. 6-methyl-3-oxo-octanoyl-ACP:NADP+ oxidoreductase, EC 1.1.1.0
   NADPH + H+ + 6-methyl-3-oxo-octanoyl-ACP <-> NADP + 6-methyl-3-hydroxy-octanoyl-ACP  (cytosol)
   Genes: SFUM_RS07145 and SFUM_RS02685 and SFUM_RS22155 and SFUM_RS17715 and SFUM_RS00600

93. 6-methyl-3-hydroxy-octanoyl-ACP hydro-lyase, EC 4.2.1.0
   6-methyl-3-hydroxy-octanoyl-ACP -> H2O + 6-methyl-trans-oct-2-enoyl-ACP  (cytosol)

94. 6-methyl-trans-oct-2-enoyl-ACP:NAD+ oxidoreductase (A-specific), EC 1.3.1.0
   NADH + H+ + 6-methyl-trans-oct-2-enoyl-ACP -> NAD + 6-methyl-octanoyl-ACP  (cytosol)

95. 6-methyl-octanoyl-ACP:malonyl-[acyl-carrier-protein] C-acyltransferase (decarboxylating), EC 2.3.1.0
   Malonyl-acyl-carrierprotein- + 6-methyl-octanoyl-ACP -> CO2 + ACP + 8-methyl-3-oxo-decanoyl-ACP  (cytosol)
   Genes: SFUM_RS19200 and SFUM_RS07150 and SFUM_RS04845 and SFUM_RS13645 and SFUM_RS00605

96. 8-methyl-3-oxo-decanoyl-ACP:NADP+ oxidoreductase, EC 1.1.1.0
   NADPH + H+ + 8-methyl-3-oxo-decanoyl-ACP <-> NADP + 8-methyl-3-hydroxy-decanoyl-ACP  (cytosol)
   Genes: SFUM_RS07145 and SFUM_RS02685 and SFUM_RS22155 and SFUM_RS17715 and SFUM_RS00600